Phosphatidylethanolamine Biosynthesis PE(22:0/18:1(9Z)-O(12,13)) (SMP0127531, PW129150)

Organism: Homo sapiens
Category: Metabolite Pathway / Metabolic

Summary
Phosphatidylethanolamines (PE) are a class of phospholipids that incorporate a phosphoric acid headgroup into a diacylglycerol backbone. They are the second most abundant phospholipid in eukaryotic cell membranes, and contrary to phosphatidylcholine, it is concentrated with phosphatidylserine in the cell membrane's inner leaflet. In Homo sapiens, there exist two phosphatidylethanolamine biosynthesis pathways. In the visualization, all enzymes that are dark green in colour are membrane-localized. The first pathway synthesizes phosphatidylethanolamine from ethanolamine via the Kennedy pathway. First, the cytosol-localized enzyme choline/ethanolamine kinase catalyzes the conversion of choline into phosphocholine. Second, choline-phosphate cytidylyltransferase, localized to the endoplasmic reticulum membrane, catalyzes the conversion of phosphocholine to CDP-choline. Last, choline/ethanolaminephosphotransferase catalyzes phosphatidylcholine biosynthesis from CDP-choline. It requires either magnesium or manganese ions as cofactors. Phosphatidylethanolamine is also synthesized from phosphatidylserine at the mitochondrial inner membrane by phosphatidylserine decarboxylase. Phosphatidylserine, itself, is synthesized using a base-exchange reaction with phosphatidylcholine. This reaction is catalyzed by phosphatidylserine synthase which is located in the endoplasmic reticulum membrane.

Proteins
Choline/ethanolamine kinase (CHKB, Q9Y259); Ethanolamine-phosphate cytidylyltransferase (PCYT2, Q99447); PhosphatidylSerine SYnthase; Choline/EthanolaminePhosphoTransferase

Genes in the diagram
CHKA, PTDSS1, PISD, CEPT1

Metabolites
Adenosine diphosphate; Adenosine triphosphate; Carbon dioxide; CDP-ethanolamine; Choline; Cytidine monophosphate; Cytidine triphosphate; Ethanolamine; Hydrogen Ion; L-Serine; O-Phosphoethanolamine; Phosphatidylcholine; Pyrophosphate

Reactions among these elements
1. Ethanolamine + Adenosine triphosphate => O-Phosphoethanolamine + Adenosine diphosphate + Hydrogen Ion; catalyst: Choline/ethanolamine kinase (CHKA)
2. Cytidine triphosphate + O-Phosphoethanolamine => Pyrophosphate + CDP-ethanolamine; catalyst: Ethanolamine-phosphate cytidylyltransferase (PCYT2)

References
PMID 22791820, PMID 10893425, PMID 19915674, PMID 1618328, PMID 16554811, PMID 15489334, PMID 9083101, PMID 14702039